KBase model GCF_001955715.1: Fructose and mannose metabolism
Organism: Rhodoferax saidenbachensis
6 reactions and 8 genes.
The model file names no subsystems; reactions are grouped by the subsystem or pathway that their identifiers have in BiGG, VMH, KEGG or MetaCyc, so a group may be only a fragment of its pathway.

1. D-Fructose 1-phosphate D-glyceraldehyde-3-phosphate-lyase, EC 4.1.2.13
   D-fructose-1-phosphate ⇌ Glycerone-phosphate + D-Glyceraldehyde  (cytosol)
   Genes: RS694_RS19195
   KEGG R02568

2. L-Rhamnulose-1-phosphate lactaldehyde-lyase, EC 4.1.2.19
   L-Rhamnulose 1-phosphate ⇌ Glycerone-phosphate + L-Lactaldehyde  (cytosol)
   Genes: RS694_RS00835
   KEGG R02263

3. D-Glucitol:NAD+ 2-oxidoreductase, EC 1.1.1.124, 1.1.1.138, 1.1.1.14
   NAD + Sorbitol ⇌ NADH + H+ + D-Fructose  (cytosol)
   Genes: RS694_RS00395
   KEGG R00875

4. D-Mannose 6-phosphate 1,6-phosphomutase, EC 5.4.2.8
   D-mannose-6-phosphate ⇌ D-Mannose1-phosphate  (cytosol)
   Genes: RS694_RS05485
   KEGG R01818

5. GTP:alpha-D-mannose-1-phosphate guanylyltransferase, EC 2.7.7.13
   GTP + D-Mannose1-phosphate ⇌ PPi + GDP-mannose  (cytosol)
   Genes: RS694_RS02985 and RS694_RS15070
   KEGG R00885

6. GDP:D-mannose-1-phosphate guanylyltransferase, EC 2.7.7.22
   GDP + D-Mannose1-phosphate ⇌ Phosphate + GDP-mannose  (cytosol)
   Genes: RS694_RS17800 and RS694_RS03615
   KEGG R00883